AGORA2 Streptococcus pneumoniae GA62681: Pyrimidine synthesis
Organism: Streptococcus pneumoniae GA62681
22 reactions and 15 genes.

- 2 ATP + L-glutamine + H2O + Bicarbonate → 2 ADP + Carbamoyl phosphate + L-glutamate + 2 H+ + phosphate in the cytosol. Carbamoyl-Phosphate Synthase (Glutamine-Hydrolysing) (EC 6.3.5.5), encoded by 1131629.3.1206_1.peg or 1131629.3.1207_4.peg.
- L-aspartate + Carbamoyl phosphate → N-Carbamoyl-L-aspartate + H+ + phosphate in the cytosol. aspartate carbamoyltransferase (EC 2.1.3.2), encoded by 1131629.3.1208_5.peg.
- (S)-dihydroorotate + H2O ⇌ N-Carbamoyl-L-aspartate + H+ in the cytosol. Dihydroorotase (EC 3.5.2.3), encoded by 1131629.3.1104_6.peg.
- ATP + L-glutamine + H2O + UTP → ADP + CTP + L-glutamate + 2 H+ + phosphate in the cytosol. CTP Synthase (Glutamine) (EC 6.3.4.2), encoded by 1131629.3.449_19.peg.
- (S)-dihydroorotate + Fumarate → Orotate + Succinate in the cytosol. Fumarate dependent DHORD (EC 1.3.98.1), encoded by 1131629.3.714_9.peg.
- Orotate + 5-Phospho-alpha-D-ribose 1-diphosphate → Orotidine 5-phosphate + Diphosphate in the cytosol. Orotidine-5-phosphate pyrophosphate phosphoribosyltransferase (EC 2.4.2.10), encoded by 1131629.3.653_13.peg.
- H+ + Orotidine 5-phosphate → CO2 + UMP in the cytosol. Orotidine-5-Phosphate Decarboxylase (EC 4.1.1.23), encoded by 1131629.3.652_14.peg.
- ATP + Uridine → ADP + H+ + UMP in the cytosol. Uridine Kinase (ATP:Uridine) (EC 2.7.1.213, 2.7.1.48), encoded by CN36_RS08765.
- Cytidine + dCTP → CMP + dCDP + H+ in the cytosol. cytidine kinase (dCTP:Cytidine) (EC 2.7.1.48), encoded by CN36_RS08765.
- Cytidine + dUTP → CMP + dUDP + H+ in the cytosol. cytidine kinase (dUTP:Cytidine) (EC 2.7.1.48), encoded by CN36_RS08765.
- Cytidine + dATP → CMP + dADP + H+ in the cytosol. cytidine kinase (dATP:Cytidine) (EC 2.7.1.48), encoded by CN36_RS08765.
- Cytidine + dGTP → CMP + dGDP + H+ in the cytosol. cytidine kinase (dGTP:Cytidine) (EC 2.7.1.48), encoded by CN36_RS08765.
- Cytidine + dTTP → CMP + dTDP + H+ in the cytosol. cytidine kinase (dTTP:Cytidine) (EC 2.7.1.48), encoded by CN36_RS08765.
- GTP + Uridine → GDP + H+ + UMP in the cytosol. uridine kinase (GTP:Uridine) (EC 2.7.1.48), encoded by CN36_RS08765.
- ITP(3-) + Uridine → H+ + IDP(3-) + UMP in the cytosol. uridine kinase (ITP:Uridine) (EC 2.7.1.48), encoded by CN36_RS08765.
- Uridine + UTP → H+ + UDP + UMP in the cytosol. uridine kinase (UTP:Uridine) (EC 2.7.1.48), encoded by CN36_RS08765.
- dCTP + Uridine → dCDP + H+ + UMP in the cytosol. uridine kinase (dCTP:Uridine) (EC 2.7.1.48), encoded by CN36_RS08765.
- dUTP + Uridine → dUDP + H+ + UMP in the cytosol. uridine kinase (dUTP:Uridine) (EC 2.7.1.48), encoded by CN36_RS08765.
- dATP + Uridine → dADP + H+ + UMP in the cytosol. uridine kinase (dATP:Uridine) (EC 2.7.1.48), encoded by CN36_RS08765.
- dGTP + Uridine → dGDP + H+ + UMP in the cytosol. uridine kinase (dGTP:Uridine) (EC 2.7.1.48), encoded by CN36_RS08765.
- dTTP + Uridine → dTDP + H+ + UMP in the cytosol. uridine kinase (dTTP:Uridine) (EC 2.7.1.48), encoded by CN36_RS08765.
- alpha-D-Ribose 5-phosphate + uracil ⇌ H2O + Pseudouridine 5-phosphate in the cytosol. yUMP synthetase (EC 4.2.1.70), encoded by (CN36_RS10515 and CN36_RS08775) or unknown genes and CN36_RS07565 and (CN36_RS06405 or CN36_RS04710) and CN36_RS11810 and unknown gene).

Genes: 1131629.3.1208_5.peg, 1131629.3.1206_1.peg, 1131629.3.1207_4.peg, 1131629.3.449_19.peg, 1131629.3.714_9.peg, 1131629.3.1104_6.peg, 1131629.3.652_14.peg, 1131629.3.653_13.peg, CN36_RS08765, CN36_RS10515, CN36_RS08775, CN36_RS07565, CN36_RS06405, CN36_RS04710, CN36_RS11810